glutathione degradation (DUG pathway-yeast) in an organism or community that the file does not name
Subsystem of filtered-Reactions.tbl (DriesClose/Validation-PaRMMoSaHN), a genome-scale metabolic model of an organism or community that the file does not name. It holds 12 reactions and 1 gene.

1. L-cysteinylglycine dipeptidase (rxn00650_c0), EC 3.4.13.18
   H2O + Cys-Gly => Glycine + L-Cysteine  (cytosol)
   Genes: EGBHEG_25265

2. Nalpha-(beta-alanyl)-L-histidine hydrolase (rxn00865_c0), EC 3.4.13.18
   H2O + Carnosine <=> beta-Alanine + L-Histidine  (cytosol)
   Genes: EGBHEG_25265

3. alpha-Aminobutyryl histidine hydrolase (rxn01464_c0), EC 3.4.13.18
   H2O + Homocarnosine <=> L-Histidine + GABA  (cytosol)
   Genes: EGBHEG_25265

4. L-alanyl-gamma-L-glutamate peptidase (rxn08775_c0), EC 3.4.13.18
   H2O + L-alanine-L-glutamate <=> L-Glutamate + L-Alanine  (cytosol)
   Genes: EGBHEG_25265

5. aminopeptidase (rxn12633_c0), EC 3.4.13.18
   H2O + ala-L-asp-L => L-Aspartate + L-Alanine  (cytosol)
   Genes: EGBHEG_25265

6. aminopeptidase (rxn12635_c0), EC 3.4.13.18
   H2O + Gly-Met => L-Methionine + Glycine  (cytosol)
   Genes: EGBHEG_25265

7. aminopeptidase (rxn12637_c0), EC 3.4.13.18
   H2O + gly-asp-L => L-Aspartate + Glycine  (cytosol)
   Genes: EGBHEG_25265

8. aminopeptidase (rxn12639_c0), EC 3.4.13.18
   H2O + Ala-Gln => L-Glutamine + L-Alanine  (cytosol)
   Genes: EGBHEG_25265

9. aminopeptidase (rxn12641_c0), EC 3.4.13.18
   H2O + L-alanylglycine => L-Alanine + Glycine  (cytosol)
   Genes: EGBHEG_25265

10. aminopeptidase (rxn12642_c0), EC 3.4.13.18
   H2O + Ala-His => L-Alanine + L-Histidine  (cytosol)
   Genes: EGBHEG_25265

11. aminopeptidase (rxn12643_c0), EC 3.4.13.18
   H2O + Ala-Leu => L-Alanine + L-Leucine  (cytosol)
   Genes: EGBHEG_25265

12. aminopeptidase (rxn12646_c0), EC 3.4.13.18
   H2O + Gly-Gln => L-Glutamine + Glycine  (cytosol)
   Genes: EGBHEG_25265